iCfel (maureencarey/paradigm): Fatty acid biosynthesis
Organism: an organism or community that the file does not name
8 reactions.
The model file names no subsystems; reactions are grouped by the subsystem or pathway that their identifiers have in BiGG, VMH, KEGG or MetaCyc, so a group may be only a fragment of its pathway.

1. CDP-diacylglycerol synthetase (n-C18 1)
   CTP + H+ + 1,2-dioctadec-9-enoyl-sn-glycerol 3-phosphate => CDP-1,2-dioctadec-9-enoylglycerol + Diphosphate  (cytoplasm)

2. CDP-diacylglycerol synthetase (n-C18 2)
   CTP + H+ + 1,2-dioctadec-9-12-dienoyl-sn-glycerol 3-phosphate => CDP-1,2-dioctadec-9-12-dienoylglycerol + Diphosphate  (cytoplasm)

3. CDP-diacylglycerol synthetase (n-C18 4)
   CTP + H+ + 1,2-dioctadec-6-9-12-15-tetraenoyl-sn-glycerol 3-phosphate => CDP-1,2-dioctadec-6-9-12-15-tetraenoylglycerol + Diphosphate  (cytoplasm)

4. Fatty acid  CoA ligase  octadecynoate
   ATP + CoA + Octadecadienoate n C182 => AMP + Octadecynoyl CoA n C182CoA + Diphosphate  (cytoplasm)

5. CDP-diacylglycerol synthetase (n-C18 3)
   CTP + H+ + 1,2-dioctadec-6-9-12-trienoyl-sn-glycerol 3-phosphate => CDP-1,2-dioctadec-6-9-12-trienoylglycerol + Diphosphate  (cytoplasm)

6. CDP-diacylglycerol synthetase (n-C18 3)
   CTP + H+ + 1,2-dioctadec-9-12-15-trienoyl-sn-glycerol 3-phosphate => CDP-1,2-dioctadec-9-12-15-trienoylglycerol + Diphosphate  (cytoplasm)

7. Acyl-[acyl-carrier-protein] delta9-desaturase ((9Z)-n-C16:1)
   Oxidized ferredoxin + 4 NADPH + O2 + Palmitoyl-ACP (n-C16:0ACP) => Reduced ferredoxin + 2 H2O + Cis-hexadec-9-enoyl-[acyl-carrier protein] (n-C16:1) + 4 NADP+  (cytoplasm)

8. Stearoyl-[acyl-carrier-protein] delta9-desaturase ((9Z)-n-C18:1)
   Oxidized ferredoxin + 4 NADPH + O2 + Octadecanoyl-ACP (n-C18:0ACP) => Reduced ferredoxin + 2 H2O + 4 NADP+ + Cis-octadec-9-enoyl-[acyl-carrier protein] ((9Z)-n-C18:1)  (cytoplasm)